# Cardiolipin Biosynthesis CL(18:2(9Z,12Z)/18:2(9Z,12Z)/16:1(9Z)/18:2(9Z,11Z)) (SMP0657538)

Organism: Rattus norvegicus
Category: Metabolite Pathway / Metabolic
Propagated by homology from SMP0217637

## Summary
Cardiolipin (CL) is an important component of the inner mitochondrial membrane where it constitutes about 20% of the total lipid composition. It is essential for the optimal function of numerous enzymes that are involved in mitochondrial energy metabolism (Wikipedia). Cardiolipin biosynthesis occurs mainly in the mitochondria, but there also exists an alternative synthesis route for CDP-diacylglycerol that takes place in the endoplasmic reticulum. This second route may supplement this pathway. All membrane-localized enzymes are coloured dark green in the image. First, dihydroxyacetone phosphate (or glycerone phosphate) from glycolysis is used by the cytosolic enzyme glycerol-3-phosphate dehydrogenase [NAD(+)] to synthesize sn-glycerol 3-phosphate. Second, the mitochondrial outer membrane enzyme glycerol-3-phosphate acyltransferase esterifies an acyl-group to the sn-1 position of sn-glycerol 3-phosphate to form 1-acyl-sn-glycerol 3-phosphate (lysophosphatidic acid or LPA). Third, the enzyme 1-acyl-sn-glycerol-3-phosphate acyltransferase converts LPA into phosphatidic acid (PA or 1,2-diacyl-sn-glycerol 3-phosphate) by esterifying an acyl-group to the sn-2 position of the glycerol backbone. PA is then transferred to the inner mitochondrial membrane to continue cardiolipin synthesis. Fourth, magnesium-dependent phosphatidate cytidylyltransferase catalyzes the conversion of PA into CDP-diacylglycerol. Fifth, CDP-diacylglycerol--glycerol-3-phosphate 3-phosphatidyltransferase synthesizes phosphatidylglycerophosphate (PGP). Sixth, phosphatidylglycerophosphatase and protein-tyrosine phosphatase dephosphorylates PGP to form phosphatidylglycerol (PG). Last, cardiolipin synthase catalyzes the synthesis of cardiolipin by transferring a phosphatidyl group from a second CDP-diacylglycerol to PG. It requires a divalent metal cation cofactor.

## References
PMID 15057822, PMID 22673903, PMID 15489334, PMID 15632090